Tryptophan metabolism in Yarrowia lipolytica
Subsystem of Genome-scale model of Yarrowia lipolytica W29 (yhong075-sketch/iyali26_gem), a genome-scale metabolic model of Yarrowia lipolytica. It holds 15 reactions and 14 genes.

- oxygen + L-tryptophan => N-formyl-L-kynurenine in the cytoplasm. L-tryptophan:oxygen 2,3-oxidoreductase (decyclizing) (EC 1.13.11.52), encoded by YALI1_F33861g [YALI1F33861g].
- H2O + N-formyl-L-kynurenine => formate + L-kynurenine in the cytoplasm. N-formyl-L-kynurenine amidohydrolase (EC 3.5.1.9), encoded by YALI1_E34072g [YALI1E34072g].
- H2O + L-kynurenine => L-alanine + anthranilate in the cytoplasm. kynureninase (EC 3.7.1.3), encoded by COBRAProtein44 [YALI1B29867g].
- pyruvate + L-kynurenine <=> L-alanine + kynurenic acid + H2O in the cytoplasm. kynurenine aminotransferase, encoded by YALI1_E34072g [YALI1E34072g].
- kynurenic acid => quinaldic acid in the cytoplasm. spontaneous kynurenic acid to quinaldic acid, no gene assigned.
- H+_p+1 + NADPH + oxygen + L-kynurenine => H2O + NADP(+)_C21H28N7O17P3 + 3-hydroxy-L-kynurenine in the cytoplasm. kynurenine 3-monooxygenase (EC 1.14.13.9), encoded by COBRAProtein459 [YALI1D12493g].
- H2O + 3-hydroxy-L-kynurenine => 3-hydroxyanthranilate + L-alanine in the cytoplasm. 3-hydroxy-L-kynurenine hydrolase (EC 3.7.1.3), encoded by COBRAProtein44 [YALI1B29867g].
- oxygen + 3-hydroxyanthranilate => H+_p+1 + 2-amino-3-carboxymuconate-6-semialdehyde in the cytoplasm. 3-hydroxyanthranilate 3,4-dioxygenase (EC 1.13.11.6), encoded by COBRAProtein46 [YALI1B04309g].
- H+_p+1 + Indolepyruvate => CO2 + Indole-3-acetaldehyde in the cytoplasm. 3-(indol-3-yl)pyruvate carboxy-lyase [(2-indol-3-yl)acetaldehyde-forming] (EC 4.1.1.43, 4.1.1.74), no gene assigned.
- H2O + NAD + Indole-3-acetaldehyde => NADH + indole-3-acetate in the cytoplasm. Indole-3-acetaldehyde:NAD+ oxidoreductase (EC 1.2.1.3, 1.2.1.5), encoded by YALI1_B02194g [YALI1B02194g] or YALI1_C04093g [YALI1C04093g] or COBRAProtein147 [YALI1E00588g] or YALI1_F31215g [YALI1F31215g].
- 2-oxoglutarate + L-tryptophan => L-glutamate + indole-3-pyruvate + H+_p+1 in the cytoplasm. tryptophan transaminase (EC 2.6.1.27, 2.6.1.57), encoded by YALI1_E24922g [YALI1E24922g].
- ATP + L-tryptophan + tRNA(Trp) => AMP + diphosphate + Trp-tRNA(Trp) in the cytoplasm. tryptophanyl-tRNA synthetase (EC 6.1.1.2), encoded by YALI1_B12010g [YALI1B12010g].
- ATP + L-tryptophan + tRNA(Trp), mitchondrial => AMP + diphosphate + Trp-tRNA(Trp) in the mitochondria. tryptophanyl-tRNA synthetase (EC 6.1.1.2), encoded by YALI1_C25598g [YALI1C25598g].
- 2-oxoglutarate + L-tryptophan => L-glutamate + Indolepyruvate in the cytoplasm. L-Tryptophan:2-oxoglutarate aminotransferase (EC 2.6.1.57), encoded by YALI1_E24922g [YALI1E24922g].
- H2O + (Indol-3-yl)acetamide => ammonium + indole-3-acetate in the cytoplasm. Indole-3-acetamide amidohydrolase (EC 3.5.1.4), encoded by YALI1_E41276g [YALI1E41276g] or YALI1_F21875g [YALI1F21875g].

Genes: COBRAProtein44, COBRAProtein46, COBRAProtein459, YALI1_F33861g, YALI1_E34072g, YALI1_E24922g, YALI1_B12010g, YALI1_C25598g, YALI1_B02194g, YALI1_C04093g, COBRAProtein147, YALI1_F31215g, YALI1_E41276g, YALI1_F21875g